One subsystem of Model Exported from COBRA Toolbox (CarolinSchulte/bacteroid-metabolism), a genome-scale metabolic model of an organism or community that the file does not name: 11 reactions and 16 genes.

- 2 H2O2 -> 2 H2O + O2 in the cytosol_0. catalase (EC 1.11.1.6), encoded by RL_RS10495 or RL_RS34740. KatG detected in bacteroid proteome
- NAD + NADPH <-> NADH + NADP in the cytosol_0. NADPH-NAD-transhydrogenase (EC 1.6.1.1), encoded by (RL_RS21330 and RL_RS21325 and RL_RS21320) or RL_RS10725 or (RL_RS25375 and RL_RS25380).
- H+ + H2CO3 <-> H2O + CO2 in the cytosol_0. Carbonic acid hydro-lyase (EC 4.2.1.1), encoded by RL_RS24275. CynT detected in bacteroid proteome
- H2O + NAD + Acetaldehyde -> NADH + Acetate + 2 H+ in the cytosol_0. Acetaldehyde:NAD+ oxidoreductase (EC 1.2.1.3), encoded by RL_RS28630. Gene essential for bacteroids according to Wheatley et al. 2020; RL_RS30640 and RL_RS30535 annotated with the same function, but not essential according to gene essentiality data
- ATP + Acetate + H+ -> PPi + Acetyl adenylate in the cytosol_0. acetyl-CoA ligase - reaction 1 (EC 6.2.1.1), encoded by RL_RS27985 or RL_RS25385 or RL_RS04025. acsA3 4-fold up-regulated in bacteroids
- CoA + Acetyl adenylate <-> AMP + Acetyl-CoA + H+ in the cytosol_0. acetyl-CoA ligase - reaction 2 (EC 6.2.1.1), encoded by RL_RS27985 or RL_RS25385 or RL_RS04025. acsA3 4-fold up-regulated in bacteroids
- ATP + CoA + Acetate -> PPi + AMP + Acetyl-CoA in the cytosol_0. acetyl-CoA synthetase (EC 6.2.1.1), encoded by RL_RS27985 or RL_RS25385 or RL_RS04025. acsA3 4-fold up-regulated in transcriptome
- H2O + (R)-S-Lactoylglutathione -> GSH + H+ + D-Lactate in the cytosol_0. S-(2-Hydroxyacyl)glutathione hydrolase (EC 3.1.2.6), encoded by RL_RS22380. GloB detected in bacteroid proteome
- (R)-S-Lactoylglutathione <-> GSH + 2-Oxopropanal in the cytosol_0. S-lactoylglutathione-methylglyoxal lyase isomerizing (EC 4.4.1.5), encoded by RL_RS10915. Detected in bacteroid proteome
- 2 Cytochrome c3+ + D-Lactate <-> Pyruvate + 2 H+ + 2 Cytochrome c2+ in the cytosol_0. (R)-Lactate:ferricytochrome-c 2-oxidoreductase (EC 1.1.2.4), encoded by RL_RS04995. Gene essential for growth on minimal media according to Wheatley et al. 2017
- H2O + ATP -> ADP + Phosphate + H+ in the cytosol_0. non-growth associated maintenance reaction (EC 3.6.1.15), no gene assigned.

Subsystem: Other